iGC535_HCO3High (abzuniga22/gem3): Amino Acid Metabolism
Organism: Nitrosomonas europaea
9 reactions and 8 genes.

- 2 Amino 4 hydroxy 6 hydroxymethyl 7 8 dihydropteridine + ATP => 2 Amino 4 hydroxy 6 hydroxymethyl 7 8 dihydropteridine diphosphate + AMP + H+ in the cytosol. 2-amino-4-hydroxy-6-hydroxymethyldihydropteridine diphosphokinase, encoded by ALW85_RS00400.
- Acetyl-CoA + L-Homoserine <=> O Acetyl L homoserine + CoA in the cytosol. Homoserine O trans acetylase (EC 2.3.1.31), encoded by ALW85_RS11410.
- ATP + L-Homoserine => ADP + H+ + O-Phospho-L-homoserine in the cytosol. Homoserine kinase (EC 2.7.1.39), encoded by ALW85_RS07695.
- ATP + L-Methionine + TRNA(Met) => AMP + L-Methionyl-tRNA (Met) + Diphosphate in the cytosol. Methionyl-tRNA synthetase (EC 6.1.1.10), encoded by ALW85_RS03280.
- 3-Carboxy-4-methyl-2-oxopentanoate + H+ => 4-Methyl-2-oxopentanoate + CO2 in the cytosol. 2-Oxo-4-methyl-3-carboxypentanoate decarboxylation (EC 1.1.1.85), encoded by ALW85_RS03595.
- 3-Phosphohydroxypyruvate + L-Glutamate => 2-Oxoglutarate + O-Phospho-L-serine in the cytosol. Phosphoserine transaminase (EC 2.6.1.52), encoded by ALW85_RS01760.
- Acetyl-CoA + 2-Oxoglutarate + H2O => CoA + H+ + 2 Hydroxybutane 1 2 4 tricarboxylate in the cytosol. Homocitrate synthase, encoded by ALW85_RS06875.
- O-Phospho-L-serine + L-Threonine => L-Serine + L-Threonine O-3-phosphate in the cytosol. Threonine phosphotransferase, no gene assigned.
- ATP + L-Serine + TRNA(Ser) => AMP + Diphosphate + L-Seryl-tRNA(Ser) in the cytosol. Seryl-tRNA synthetase (EC 6.1.1.11), encoded by ALW85_RS00935.